One subsystem of AGORA2 Vibrio mimicus CAIM 602, a genome-scale metabolic model of Vibrio mimicus CAIM 602, version 2.01: 16 reactions and 17 genes.

1. Cobinamide adenyltransferase, EC 2.5.1.17
   ATP + Cobinamide + H+ <=> Adenosyl cobinamide + triphosphate(5-)  (cytosol)
   Genes: D908_RS00795

2. Adenosyl cobinamide kinase, EC 2.7.1.156
   Adenosyl cobinamide + ATP => Adenosyl cobinamide phosphate + ADP + H+  (cytosol)
   Genes: D908_RS09535

3. Adenosyl cobinamide phosphate guanyltransferase, EC 2.7.1.156
   Adenosyl cobinamide phosphate + GTP + H+ => Adenosine-GDP-cobinamide + Diphosphate  (cytosol)
   Genes: 1259812.3.2055_35.peg

4. Adenosylcobalamin 5-phosphate synthase, EC 3.1.3.73
   Adenosine-GDP-cobinamide + N1-(alpha-D-ribosyl)-5,6-dimethylbenzimidazole => Adenosylcobalamin + GMP + H+  (cytosol)
   Genes: 1259812.3.2054_37.peg

5. Adenosyl cobinamide kinase (GTP), EC 2.7.1.156
   Adenosyl cobinamide + GTP => Adenosyl cobinamide phosphate + GDP + H+  (cytosol)
   Genes: D908_RS09535

6. Oxygen Independent coproporphyrinogen-III oxidase, EC 1.3.99.22
   2 S-Adenosyl-L-methionine + Coproporphyrinogen III => 2 CO2 + 2 5-Deoxyadenosine + 2 L-methionine + Protoporphyrinogen IX  (cytosol)
   Genes: D908_RS06725

7. protoporphyrinogen oxidase (anaerobic), EC 1.3.3.4
   3 Fumarate + Protoporphyrinogen IX => Protoporphyrin + 3 Succinate  (cytosol)
   Genes: D908_RS10720

8. cob(I)yrinic acid a,c-diamide adenosyltransferase, EC 2.5.1.17
   ATP + Cob(I)yrinate a,c diamide + H+ => Adenosyl cobyrinate diamide + triphosphate(5-)  (cytosol)
   Genes: 1259812.3.1600_29.peg or 1259812.3.4034_29.peg

9. adenosylcobyric acid synthase (glutamine-hydrolysing), EC 6.3.5.10
   Adenosyl cobyrinate diamide + 4 ATP + 4 L-glutamine + 4 H2O => adenosyl-cobyric acid + 4 ADP + 4 L-glutamate + 4 H+ + 4 phosphate  (cytosol)
   Genes: 1259812.3.2873.peg

10. adenosylcobinamide-phosphate synthase, EC 6.3.1.10
   adenosyl-cobyric acid + 1-Aminopropan-2-ol + ATP => Adenosyl cobinamide + ADP + H+ + phosphate  (cytosol)
   Genes: 1259812.3.1180.peg

11. adenosylcobinamide-phosphate synthase, EC 6.3.1.10
   adenosyl-cobyric acid + D-1-Aminopropan-2-ol O-phosphate + ATP => Adenosyl cobinamide phosphate + ADP + H+ + phosphate  (cytosol)
   Genes: 1259812.3.445_33.peg

12. alpha-ribazole 5-phosphate phosphatase, EC 3.1.3.-
   N1-(5-Phospho-alpha-D-ribosyl)-5,6-dimethylbenzimidazole + H2O => phosphate + N1-(alpha-D-ribosyl)-5,6-dimethylbenzimidazole  (cytosol)
   Genes: D908_RS09530

13. S adenosyl L methionine uroporphyrinogen III C methyltransferase
   S-Adenosyl-L-methionine + Uroporphyrinogen III <=> S-Adenosyl-L-homocysteine + H+ + Precorrin 1  (cytosol)
   Genes: D908_RS14315

14. S adenosyl L methionine precorrin 1 C methyltransferase
   S-Adenosyl-L-methionine + Precorrin 1 <=> S-Adenosyl-L-homocysteine + dihydrosirohydrochlorin  (cytosol)
   Genes: D908_RS14315

15. sirohydrochlorin dehydrogenase (NAD), EC 1.3.1.76, 2.1.1.107
   dihydrosirohydrochlorin + NAD+ => H+ + NADH + sirohydrochlorin  (cytosol)
   Genes: 1259812.3.2682_2.peg or 1259812.3.670_1.peg or 1259812.3.966_2.peg

16. sirohydrochlorin ferrochelatase, EC 2.1.1.107, 1.3.1.76, 4.99.1.4
   Fe2+ + sirohydrochlorin => 3 H+ + Siroheme  (cytosol)
   Genes: D908_RS15685

Subsystem: Vitamin B12 metabolism